Path2Models BMID000000140403: N-Glycan biosynthesis
Organism: Clostridium sp. BNL1100
1 reaction and 1 gene.
The model assigns no subsystems; reactions are grouped by the KEGG pathway of their KEGG reaction, so a group may be only a fragment of its pathway. Arrows are two-way because the pipeline did not curate directions.

- H(+) + GDP-alpha-D-mannose + Dolichyl phosphate <-> Dolichyl phosphate D-mannose + GDP(2-) in the intracellular. GDPmannose:dolichyl-phosphate O-beta-D-mannosyltransferase (EC 2.4.1.83), encoded by Clo1100_0988.